Purine synthesis in Acinetobacter baumannii AB 908 13
Subsystem of AGORA2 Acinetobacter baumannii AB 908 13, a genome-scale metabolic model of Acinetobacter baumannii AB 908 13, version 2.01. It holds 12 reactions and 11 genes.

- N6-(1,2-Dicarboxyethyl)-AMP <=> AMP + Fumarate in the cytosol. adenylsuccinate lyase (EC 4.3.2.2), encoded by B763_RS0112715.
- (S)-2-[5-Amino-1-(5-phospho-D-ribosyl)imidazole-4-carboxamido]succinate <=> 5-Amino-1-(5-Phospho-D-ribosyl)imidazole-4-carboxamide + Fumarate in the cytosol. adenylosuccinate lyase (EC 4.3.2.2), encoded by B763_RS0112715.
- 10-Formyltetrahydrofolate + 5-Amino-1-(5-Phospho-D-ribosyl)imidazole-4-carboxamide <=> 5-Formamido-1-(5-phospho-D-ribosyl)imidazole-4-carboxamide + 5,6,7,8-Tetrahydrofolate in the cytosol. Phosphoribosylaminoimidazolecarboxamide Formyltransferase (EC 2.1.2.3), encoded by 1221267.3.1107_12.peg.
- Water + IMP <=> 5-Formamido-1-(5-phospho-D-ribosyl)imidazole-4-carboxamide in the cytosol. IMP Cyclohydrolase (EC 2.1.2.3, 3.5.4.10), encoded by 1221267.3.1107_12.peg.
- L-glutamine + Water + 5-Phospho-alpha-D-ribose 1-diphosphate => L-glutamate + Diphosphate + 5-Phospho-beta-D-ribosylamine in the cytosol. Glutamine Phosphoribosyldiphosphate Amidotransferase (EC 2.4.2.14), encoded by 1221267.3.1329.peg.
- ATP + Glycine + 5-Phospho-beta-D-ribosylamine => ADP + N1-(5-Phospho-D-ribosyl)glycinamide + proton + hydrogenphosphate in the cytosol. phosphoribosylglycinamide synthetase (EC 6.3.4.13), encoded by 1221267.3.1106.peg.
- 10-Formyltetrahydrofolate + N1-(5-Phospho-D-ribosyl)glycinamide => N2-Formyl-N1-(5-phospho-D-ribosyl)glycinamide + proton + 5,6,7,8-Tetrahydrofolate in the cytosol. phosphoribosylglycinamide formyltransferase, irreversible (EC 2.1.2.2), encoded by 1221267.3.1438_3.peg or 1221267.3.1780_4.peg.
- ATP + N2-Formyl-N1-(5-phospho-D-ribosyl)glycinamide + L-glutamine + Water => ADP + 2-(Formamido)-N1-(5-phospho-D-ribosyl)acetamidine + L-glutamate + proton + hydrogenphosphate in the cytosol. Phosphoribosylformylglycinamidine Synthase (EC 6.3.5.3), encoded by 1221267.3.1460_5_6.peg or 1221267.3.1460_5_6.peg.
- ATP + 2-(Formamido)-N1-(5-phospho-D-ribosyl)acetamidine => ADP + 5-amino-1-(5-phospho-D-ribosyl)imidazole + 2 proton + hydrogenphosphate in the cytosol. phosphoribosylaminoimidazole synthase (EC 6.3.3.1), encoded by 1221267.3.1439_8.peg.
- 5-amino-1-(5-phospho-D-ribosyl)imidazole + ATP + Bicarbonate => 5-amino-1-(5-phospho-D-ribosyl)imidazole-4-carboxylate + ADP + proton + hydrogenphosphate in the cytosol. Phosphoribosylaminoimidazole carboxylase (EC 4.1.1.21), encoded by 1221267.3.601_9.peg.
- 5-amino-1-(5-phospho-D-ribosyl)imidazole-4-carboxylate + L-aspartate + ATP => (S)-2-[5-Amino-1-(5-phospho-D-ribosyl)imidazole-4-carboxamido]succinate + ADP + proton + hydrogenphosphate in the cytosol. phosphoribosylaminoimidazolesuccinocarboxamide synthase (EC 6.3.2.6), encoded by 1221267.3.1684_10.peg.
- ATP + Formate + N1-(5-Phospho-D-ribosyl)glycinamide => ADP + N2-Formyl-N1-(5-phospho-D-ribosyl)glycinamide + proton + hydrogenphosphate in the cytosol. GAR transformylase-T (EC 2.1.2.-), encoded by B763_RS0109310.